Biosynthesis of secondary metabolites - Pseudomonas antarctica (part 2 of 3)
KEGG pathway panr01110
Organism: Pseudomonas antarctica (Prokaryotes > Bacteria > other Gammaproteobacteria > Pseudomonas)
Derived from the reference map by orthology, which does not show that the pathway is active here.

## Glyoxylate cycle (module M00012, partly present)
Step 3: cis-Aconitate <=> Isocitrate. Isocitrate <=> cis-Aconitate + H2O (R01900, EC 4.2.1.3). Catalysed by aconitate hydratase: A7J50_1666; aconitate hydratase 2 / 2-methylisocitrate dehydratase: A7J50_3192.
Step 4: Isocitrate <=> Glyoxylate. Isocitrate <=> Succinate + Glyoxylate (R00479, EC 4.1.3.1). Catalysed by isocitrate/methylisocitrate lyase: A7J50_3452.
Step 5: Acetyl-CoA + Glyoxylate <=> (S)-Malate. (S)-Malate + CoA <=> Acetyl-CoA + H2O + Glyoxylate (R00472, EC 2.3.3.9). Catalysed by malate synthase: A7J50_5354.
Step 6: (S)-Malate <=> Oxaloacetate. Reaction R00342. No gene is listed for this step.

## Pantothenate biosynthesis, valine/L-aspartate => pantothenate (module M00119, partly present)
Step 1: L-Valine <=> 3-Methyl-2-oxobutanoic acid. Reaction R01214 (A7J50_3623), as in step 5 of module M00019.
Step 2: 3-Methyl-2-oxobutanoic acid <=> 2-Dehydropantoate. 5,10-Methylenetetrahydrofolate + 3-Methyl-2-oxobutanoic acid + H2O <=> Tetrahydrofolate + 2-Dehydropantoate (R01226, EC 2.1.2.11). Catalysed by 3-methyl-2-oxobutanoate hydroxymethyltransferase: A7J50_4988.
Step 3: 2-Dehydropantoate <=> (R)-Pantoate. (R)-Pantoate + NADP+ <=> 2-Dehydropantoate + NADPH + H+ (R02472, EC 1.1.1.169). Catalysed by 2-dehydropantoate 2-reductase: A7J50_1858, A7J50_4697.
Step 4: New starting compound: L-Aspartate <=> beta-Alanine. L-Aspartate <=> beta-Alanine + CO2 (R00489, EC 4.1.1.15). Catalysed by glutamate decarboxylase: A7J50_2754.
Step 5: (R)-Pantoate + beta-Alanine <=> Pantothenate. ATP + (R)-Pantoate + beta-Alanine <=> AMP + Diphosphate + Pantothenate (R02473, EC 6.3.2.1). Catalysed by pantoate--beta-alanine ligase: A7J50_4989.

## Trehalose biosynthesis, D-glucose-1P => trehalose (module M00565, partly present)
Step 1: D-Glucose 1-phosphate <=> ADP-glucose. Reaction R00948. No gene is listed for this step.
Step 2: ADP-glucose <=> Amylose. ADP-glucose + Amylose <=> ADP + Amylose (R02421, EC 2.4.1.21). Catalysed by starch synthase: A7J50_3113.
Step 3: Amylose <=> Starch (R02110, EC 2.4.1.18). Catalysed by 1,4-alpha-glucan branching enzyme: A7J50_2642.
Step 4: Starch <=> Maltodextrin. Starch + n H2O <=> (n+1) Maltodextrin (R11261, EC 3.2.1.68). Catalysed by isoamylase: A7J50_3118.
Step 5: Maltodextrin <=> 1-alpha-D-[(1->4)-alpha-D-Glucosyl](n-1)-alpha-D-glucopyranoside (R01824, EC 5.4.99.15). Catalysed by (1->4)-alpha-D-glucan 1-alpha-D-glucosylmutase: A7J50_3116.
Step 6: 1-alpha-D-[(1->4)-alpha-D-Glucosyl](n-1)-alpha-D-glucopyranoside <=> alpha,alpha-Trehalose. 1-alpha-D-[(1->4)-alpha-D-Glucosyl](n-1)-alpha-D-glucopyranoside + H2O <=> alpha,alpha-Trehalose + Maltodextrin (R11256, EC 3.2.1.141). Catalysed by maltooligosyltrehalose trehalohydrolase: A7J50_3114.

## Ornithine-ammonia cycle (module M00978, partly present)
Step 1: Ammonia <=> L-Glutamine. ATP + L-Glutamate + Ammonia <=> ADP + Orthophosphate + L-Glutamine (R00253, EC 6.3.1.2). Catalysed by glutamine synthetase: A7J50_0334, A7J50_1637, A7J50_2166, A7J50_2449, A7J50_5581, A7J50_5583.
Step 2: L-Glutamine <=> Carbamoyl phosphate. 2 ATP + L-Glutamine + HCO3- + H2O <=> 2 ADP + Orthophosphate + L-Glutamate + Carbamoyl phosphate (R00575, EC 6.3.5.5). Catalysed by carbamoyl-phosphate synthase large subunit: A7J50_5011.
Step 3: Carbamoyl phosphate <=> L-Citrulline. Carbamoyl phosphate + L-Ornithine <=> Orthophosphate + L-Citrulline (R01398, EC 2.1.3.3). Catalysed by ornithine carbamoyltransferase: A7J50_1144, A7J50_4654.
Step 4: L-Citrulline <=> N-(L-Arginino)succinate. ATP + L-Citrulline + L-Aspartate <=> AMP + Diphosphate + N-(L-Arginino)succinate (R01954, EC 6.3.4.5). Catalysed by argininosuccinate synthase: A7J50_1153.
Step 5: N-(L-Arginino)succinate <=> L-Arginine. N-(L-Arginino)succinate <=> Fumarate + L-Arginine (R01086, EC 4.3.2.1). Catalysed by argininosuccinate lyase: A7J50_4537, A7J50_5666.
Step 6: L-Arginine <=> CO2 + Ammonia. Reaction R13308. No gene is listed for this step.

## C10-C20 isoprenoid biosynthesis, bacteria (module M00364, partly present)
Step 1: Dimethylallyl diphosphate + Isopentenyl diphosphate <=> Geranyl diphosphate. Dimethylallyl diphosphate + Isopentenyl diphosphate <=> Diphosphate + Geranyl diphosphate (R01658, EC 2.5.1.1). Catalysed by geranylgeranyl diphosphate synthase, type II: A7J50_5185.
Step 2: Geranyl diphosphate + Isopentenyl diphosphate <=> trans,trans-Farnesyl diphosphate. Geranyl diphosphate + Isopentenyl diphosphate <=> Diphosphate + trans,trans-Farnesyl diphosphate (R02003, EC 2.5.1.10). Catalysed by geranylgeranyl diphosphate synthase, type II: A7J50_5185.
Step 3: trans,trans-Farnesyl diphosphate + Isopentenyl diphosphate <=> Geranylgeranyl diphosphate. trans,trans-Farnesyl diphosphate + Isopentenyl diphosphate <=> Diphosphate + Geranylgeranyl diphosphate (R02061, EC 2.5.1.29). Catalysed by geranylgeranyl diphosphate synthase, type II: A7J50_5185.

## Further reactions
  3-Oxo-OPC8-CoA <=> OPC6-CoA. OPC6-CoA + Acetyl-CoA <=> CoA + 3-Oxo-OPC8-CoA (R07891, EC 2.3.1.16). Catalysed by acetyl-CoA acyltransferase: A7J50_1679, A7J50_3994.
  3-Oxo-OPC6-CoA <=> OPC4-CoA. OPC4-CoA + Acetyl-CoA <=> CoA + 3-Oxo-OPC6-CoA (R07895, EC 2.3.1.16). Catalysed by acetyl-CoA acyltransferase: A7J50_1679, A7J50_3994.
  3-Oxo-OPC4-CoA <=> (+)-7-Isojasmonic acid CoA. (+)-7-Isojasmonic acid CoA + Acetyl-CoA <=> CoA + 3-Oxo-OPC4-CoA (R07899, EC 2.3.1.16). Catalysed by acetyl-CoA acyltransferase: A7J50_1679, A7J50_3994.
  Acetyl-CoA <=> Acetoacetyl-CoA. 2 Acetyl-CoA <=> CoA + Acetoacetyl-CoA (R00238, EC 2.3.1.16, 2.3.1.9). Catalysed by acetyl-CoA C-acetyltransferase: A7J50_0637, A7J50_2153, A7J50_2581, A7J50_2977, A7J50_3331, A7J50_4425; acetyl-CoA acyltransferase: A7J50_1679, A7J50_3994.
  trans-Anhydromevalonate 5-phosphate <=> Isopentenyl phosphate. trans-Anhydromevalonate 5-phosphate <=> Isopentenyl phosphate + CO2 (R12895, EC 4.1.1.126). Catalysed by flavin prenyltransferase: A7J50_5153.
  1,4-Dihydroxy-2-naphthoyl-CoA <=> 1,4-Dihydroxy-2-naphthoate. 1,4-Dihydroxy-2-naphthoyl-CoA + H2O <=> 1,4-Dihydroxy-2-naphthoate + CoA (R07262, EC 3.1.2.28). Catalysed by 1,4-dihydroxy-2-naphthoyl-CoA hydrolase: A7J50_1979.
  2-Phosphoglycolate <=> Glycolate. 2-Phosphoglycolate + H2O <=> Glycolate + Orthophosphate (R01334, EC 3.1.3.18). Catalysed by phosphoglycolate phosphatase: A7J50_0047, A7J50_4477, A7J50_5287.
  Hydrogen peroxide <=> Oxygen. 2 Hydrogen peroxide <=> Oxygen + 2 H2O (R00009, EC 1.11.1.6). Catalysed by catalase: A7J50_0073, A7J50_3558, A7J50_5062, A7J50_5224.
  Glyoxylate + L-Glutamate <=> 2-Oxoglutarate + Glycine. Glycine + 2-Oxoglutarate <=> Glyoxylate + L-Glutamate (R00372, EC 2.6.1.-). Catalysed by 2-aminoadipate transaminase: A7J50_4031.
  Glycine <=> L-Serine. 5,10-Methylenetetrahydrofolate + Glycine + H2O <=> Tetrahydrofolate + L-Serine (R00945, EC 2.1.2.1). Catalysed by glycine hydroxymethyltransferase: A7J50_5054, A7J50_5380.
  Hydroxypyruvate <=> D-Glycerate. D-Glycerate + NAD+ <=> Hydroxypyruvate + NADH + H+ (R01388, EC 1.1.1.29, 1.1.1.81). Catalysed by glycerate dehydrogenase: A7J50_0921; glyoxylate/hydroxypyruvate/2-ketogluconate reductase: A7J50_0967.
  Hydroxypyruvate <=> D-Glycerate. D-Glycerate + NADP+ <=> Hydroxypyruvate + NADPH + H+ (R01392, EC 1.1.1.79, 1.1.1.81). Catalysed by glyoxylate/hydroxypyruvate/2-ketogluconate reductase: A7J50_0967.
  Glycine <=> Ammonia. Glycine + Tetrahydrofolate + NAD+ <=> 5,10-Methylenetetrahydrofolate + Ammonia + CO2 + NADH + H+ (R01221, EC 1.4.1.27). Catalysed by glycine cleavage system P protein (glycine dehydrogenase): A7J50_4659; dihydrolipoyl dehydrogenase: A7J50_1956, A7J50_3622; glycine cleavage system T protein (aminomethyltransferase): A7J50_4661, A7J50_5605; glycine cleavage system H protein: A7J50_4658, A7J50_5604.
  Demethylmenaquinol <=> Menaquinol. Demethylmenaquinol + S-Adenosyl-L-methionine <=> Menaquinol + S-Adenosyl-L-homocysteine (R09736, EC 2.1.1.163). Catalysed by demethylmenaquinone methyltransferase / 2-methoxy-6-polyprenyl-1,4-benzoquinol methylase: A7J50_0378.
  3,4-Dihydroxy-L-phenylalanine <=> 4,5-seco-Dopa. 3,4-Dihydroxy-L-phenylalanine + Oxygen <=> 4,5-seco-Dopa (R08836, EC 1.13.11.-). Catalysed by 4,5-DOPA dioxygenase extradiol: A7J50_1877.
  D-Fructose 6-phosphate <=> D-Mannose 6-phosphate. D-Mannose 6-phosphate <=> D-Fructose 6-phosphate (R00772, EC 5.3.1.8). Catalysed by mannose-1-phosphate guanylyltransferase / mannose-6-phosphate isomerase: A7J50_0981, A7J50_2093.
  D-Mannose 6-phosphate <=> D-Mannose 1-phosphate (R01818, EC 5.4.2.8). Catalysed by phosphomannomutase / phosphoglucomutase: A7J50_5720.
  D-Mannose 1-phosphate <=> GDP-mannose. GTP + D-Mannose 1-phosphate <=> Diphosphate + GDP-mannose (R00885, EC 2.7.7.13). Catalysed by mannose-1-phosphate guanylyltransferase / mannose-6-phosphate isomerase: A7J50_0981, A7J50_2093.
  L-Galactose <=> L-Galactono-1,4-lactone. L-Galactose + NAD+ <=> L-Galactono-1,4-lactone + NADH + H+ (R07675, EC 1.1.1.122). Catalysed by D-threo-aldose 1-dehydrogenase: A7J50_2453.
  Anthraniloyl-CoA <=> 2-Methylquinolin-4-ol. Anthraniloyl-CoA + 2 Malonyl-CoA <=> 2-Methylquinolin-4-ol + 3 CO2 + 3 CoA (R12049, EC 2.3.1.-). Catalysed by acyl carrier protein: A7J50_0424, A7J50_0425, A7J50_4469.
  Indoleglycerol phosphate <=> Indole. Indoleglycerol phosphate <=> Indole + D-Glyceraldehyde 3-phosphate (R02340, EC 4.2.1.20). Catalysed by tryptophan synthase alpha chain: A7J50_0036; tryptophan synthase beta chain: A7J50_0037.
  L-Methionine <=> S-Adenosyl-L-methionine. Orthophosphate + Diphosphate + S-Adenosyl-L-methionine <=> ATP + L-Methionine + H2O (R00177, EC 2.5.1.6). Catalysed by S-adenosylmethionine synthetase: A7J50_5435.
  L-4-Hydroxyphenylglycine + L-Arginine + L-Serine <=> Nocardicin G. 5 ATP + 3 L-4-Hydroxyphenylglycine + L-Arginine + L-Serine + H2O <=> 5 AMP + 5 Diphosphate + Nocardicin G + L-4-Hydroxyphenylglycyl-L-arginine (R10880). Catalysed by MbtH protein: A7J50_4055.
  L-Arogenate <=> L-Phenylalanine. L-Arogenate <=> L-Phenylalanine + H2O + CO2 (R00691, EC 4.2.1.51, 4.2.1.91). Catalysed by cyclohexadienyl dehydratase: A7J50_1636; chorismate mutase / prephenate dehydratase: A7J50_1802.
  3-Dehydroshikimate <=> 3,4-Dihydroxybenzoate. 3-Dehydroshikimate <=> 3,4-Dihydroxybenzoate + H2O (R01627, EC 4.2.1.118). Catalysed by 3-dehydroshikimate dehydratase: A7J50_5082.
  L-Glutamate + L-Cysteine => gamma-L-Glutamyl-L-cysteine. ATP + L-Glutamate + L-Cysteine <=> ADP + Orthophosphate + gamma-L-Glutamyl-L-cysteine (R00894, EC 6.3.2.2). Catalysed by glutamate---cysteine ligase: A7J50_0247.
  trans,trans-Farnesyl diphosphate <=> di-trans,poly-cis-Undecaprenyl diphosphate. trans,trans-Farnesyl diphosphate + 8 Isopentenyl diphosphate <=> di-trans,poly-cis-Undecaprenyl diphosphate + 8 Diphosphate (R06447, EC 2.5.1.31). Catalysed by undecaprenyl diphosphate synthase: A7J50_1411.
  trans,trans-Farnesyl diphosphate <=> all-trans-Octaprenyl diphosphate. trans,trans-Farnesyl diphosphate + 5 Isopentenyl diphosphate <=> all-trans-Octaprenyl diphosphate + 5 Diphosphate (R09248, EC 2.5.1.90). Catalysed by octaprenyl-diphosphate synthase: A7J50_4916.
  Acyl-carrier protein + Malonyl-CoA <=> Malonyl-[acyl-carrier protein]. Malonyl-CoA + Acyl-carrier protein <=> CoA + Malonyl-[acyl-carrier protein] (R01626, EC 2.3.1.39). Catalysed by [acyl-carrier-protein] S-malonyltransferase: A7J50_4471.
  Acetyl-CoA <=> Malonyl-CoA. ATP + Acetyl-CoA + HCO3- <=> ADP + Orthophosphate + Malonyl-CoA (R00742, EC 6.4.1.2). Catalysed by acetyl-CoA carboxylase, biotin carboxylase subunit: A7J50_0599; acetyl-CoA carboxylase carboxyl transferase subunit alpha: A7J50_1423; acetyl-CoA carboxylase carboxyl transferase subunit beta: A7J50_3868; acetyl-CoA carboxylase biotin carboxyl carrier protein: A7J50_0600.
  Acetaldehyde <=> Acetate. Acetaldehyde + NAD+ + H2O <=> Acetate + NADH + H+ (R00710, EC 1.2.1.3). Catalysed by aldehyde dehydrogenase (NAD+): A7J50_2074; alcohol / (R,R)-butanediol / aldehyde dehydrogenase: A7J50_2825.
  Acetate <=> Acetyl-CoA. ATP + Acetate + CoA <=> AMP + Diphosphate + Acetyl-CoA (R00235, EC 6.2.1.1). Catalysed by acetyl-CoA synthetase: A7J50_2979, A7J50_4528, A7J50_4991.
  Propanoyl-CoA + Acetyl-CoA <=> 2-Methylacetoacetyl-CoA. Propanoyl-CoA + Acetyl-CoA <=> CoA + 2-Methylacetoacetyl-CoA (R00927, EC 2.3.1.16). Catalysed by acetyl-CoA acyltransferase: A7J50_1679, A7J50_3994.
  cis-beta-D-Glucosyl-2-hydroxycinnamate <=> cis-2-Hydroxycinnamate. cis-beta-D-Glucosyl-2-hydroxycinnamate + H2O <=> cis-2-Hydroxycinnamate + D-Glucose (R04998, EC 3.2.1.21). Catalysed by beta-glucosidase: A7J50_1529.
  Acetaldehyde <=> Acetate. Acetaldehyde + NADP+ + H2O <=> Acetate + NADPH + H+ (R00711, EC 1.2.1.-). Catalysed by aldehyde dehydrogenase: A7J50_5161.
  Malonyl-CoA <=> Dodecanoyl-[acyl-carrier protein]. Malonyl-CoA + Acetyl-CoA <=> Dodecanoyl-[acyl-carrier protein] (R11671). Catalysed by 3-oxoacyl-[acyl-carrier protein] reductase: A7J50_0410, A7J50_0636, A7J50_1082, A7J50_1083, A7J50_2579, A7J50_3691, A7J50_4345, A7J50_4470; [acyl-carrier-protein] S-malonyltransferase: A7J50_4471.
  4-Hydroxybenzoyl-CoA <=> 4-Hydroxybenzoate. 4-Hydroxybenzoyl-CoA + H2O <=> 4-Hydroxybenzoate + CoA (R01301, EC 3.1.2.23). Catalysed by 4-hydroxybenzoyl-CoA thioesterase: A7J50_4682.
  L-Aspartate <=> Oxaloacetate. L-Aspartate + 2-Oxoglutarate <=> Oxaloacetate + L-Glutamate (R00355, EC 2.6.1.1). Catalysed by aspartate aminotransferase: A7J50_2704; aspartate aminotransferase: A7J50_4141.
  Oxaloacetate <=> Phosphoenolpyruvate. ATP + Oxaloacetate <=> ADP + Phosphoenolpyruvate + CO2 (R00341, EC 4.1.1.49). Catalysed by phosphoenolpyruvate carboxykinase (ATP): A7J50_0258.
  Phosphoenolpyruvate + Glycerone <=> Pyruvate + Glycerone phosphate (R01012, EC 2.7.1.121). Catalysed by phosphoenolpyruvate---glycerone phosphotransferase subunit DhaK: A7J50_2368.
  Pyruvate <=> Phosphoenolpyruvate. ATP + Pyruvate + H2O <=> AMP + Phosphoenolpyruvate + Orthophosphate (R00199, EC 2.7.9.2). Catalysed by pyruvate, water dikinase: A7J50_4316.
  Pyruvate <=> Phosphoenolpyruvate. ATP + Pyruvate <=> ADP + Phosphoenolpyruvate (R00200, EC 2.7.1.40). Catalysed by pyruvate kinase: A7J50_1928, A7J50_4718.
  Pyruvate <=> Acetyl-CoA. Pyruvate + CoA + NAD+ <=> Acetyl-CoA + CO2 + NADH + H+ (R00209, EC 1.2.1.104). Catalysed by pyruvate dehydrogenase E1 component: A7J50_0449; dihydrolipoyl dehydrogenase: A7J50_1956, A7J50_3622; pyruvate dehydrogenase E2 component (dihydrolipoyllysine-residue acetyltransferase): A7J50_0448.
  4-Coumarate <=> 4-Hydroxystyrene. 4-Coumarate <=> 4-Hydroxystyrene + CO2 (R02952, EC 4.1.1.102). Catalysed by flavin prenyltransferase: A7J50_5153.
  Dopamine <=> 3,4-Dihydroxyphenylacetaldehyde. Dopamine + H2O + Oxygen <=> 3,4-Dihydroxyphenylacetaldehyde + Ammonia + Hydrogen peroxide (R04300, EC 1.4.3.4). Catalysed by monoamine oxidase: A7J50_3729.
  L-Tyrosine <=> 3-(4-Hydroxyphenyl)pyruvate. L-Tyrosine + 2-Oxoglutarate <=> 3-(4-Hydroxyphenyl)pyruvate + L-Glutamate (R00734, EC 2.6.1.1, 2.6.1.57, 2.6.1.9). Catalysed by aspartate aminotransferase: A7J50_2704; aspartate aminotransferase: A7J50_4141; histidinol-phosphate aminotransferase: A7J50_0901, A7J50_1803, A7J50_4875; aromatic-amino-acid transaminase: A7J50_3887.
  Dimethylallyl diphosphate <=> tRNA containing 6-isopentenyladenosine. Dimethylallyl diphosphate + tRNA adenine <=> Diphosphate + tRNA containing 6-isopentenyladenosine (R01122, EC 2.5.1.75). Catalysed by tRNA dimethylallyltransferase: A7J50_0506.
  Dimethylallyl diphosphate <=> 1-Hydroxy-2-methyl-2-butenyl 4-diphosphate. Dimethylallyl diphosphate + 2 Oxidized ferredoxin + H2O <=> 1-Hydroxy-2-methyl-2-butenyl 4-diphosphate + 2 Reduced ferredoxin + 2 H+ (R08210, EC 1.17.7.4). Catalysed by 4-hydroxy-3-methylbut-2-en-1-yl diphosphate reductase: A7J50_0776.
  Menaquinone <=> Menaquinol. Menaquinone + H+ + NADH <=> Menaquinol + NAD+ (R02964, EC 1.6.5.2). Catalysed by NAD(P)H dehydrogenase (quinone): A7J50_2202, A7J50_2650, A7J50_5181; NAD(P)H dehydrogenase (quinone): A7J50_3418.
  2,3-Dihydroxybenzoate <=> Enterochelin. 6 ATP + 3 2,3-Dihydroxybenzoate + 3 L-Serine <=> Enterochelin + 6 AMP + 6 Diphosphate (R07644, EC 6.3.2.14). Catalysed by enterobactin synthetase component D / holo-[acyl-carrier protein] synthase: A7J50_4488.
  Isochorismate <=> Salicylate. Isochorismate <=> Salicylate + Pyruvate (R06602, EC 4.2.99.21). Catalysed by isochorismate pyruvate lyase: A7J50_5047.
  Phylloquinol <=> Phylloquinone. Phylloquinone + NADH + H+ <=> Phylloquinol + NAD+ (R03816, EC 1.6.5.2). Catalysed by NAD(P)H dehydrogenase (quinone): A7J50_2202, A7J50_2650, A7J50_5181; NAD(P)H dehydrogenase (quinone): A7J50_3418.
  L-Valine <=> 3-Methyl-2-oxobutanoic acid. L-Valine + Pyruvate <=> 3-Methyl-2-oxobutanoic acid + L-Alanine (R01215, EC 2.6.1.66). Catalysed by alanine-synthesizing transaminase: A7J50_1880.
  L-Valine <=> 3-Methyl-2-oxobutanoic acid. L-Valine + H2O + NAD+ <=> 3-Methyl-2-oxobutanoic acid + Ammonia + NADH + H+ (R01434, EC 1.4.1.9). Catalysed by leucine dehydrogenase: A7J50_1034.
  L-Isoleucine <=> (S)-3-Methyl-2-oxopentanoic acid. L-Isoleucine + NAD+ + H2O <=> (S)-3-Methyl-2-oxopentanoic acid + Ammonia + NADH + H+ (R02196, EC 1.4.1.9). Catalysed by leucine dehydrogenase: A7J50_1034.
  2-Oxoglutarate <=> Succinyl-CoA. 2-Oxoglutarate + CoA + NAD+ <=> Succinyl-CoA + CO2 + NADH + H+ (R08549, EC 1.2.1.105). Catalysed by 2-oxoglutarate dehydrogenase E1 component: A7J50_1954; dihydrolipoyl dehydrogenase: A7J50_1956, A7J50_3622; 2-oxoglutarate dehydrogenase E2 component (dihydrolipoamide succinyltransferase): A7J50_1955.
  L-Glutamate <=> 2-Oxoglutarate. 2 L-Glutamate + NADP+ <=> L-Glutamine + 2-Oxoglutarate + NADPH + H+ (R00114, EC 1.4.1.13). Catalysed by glutamate synthase (NADPH) large chain: A7J50_0403; glutamate synthase (NADPH) small chain: A7J50_0404.
  L-Glutamate <=> L-Glutamyl 5-phosphate. ATP + L-Glutamate <=> ADP + L-Glutamyl 5-phosphate (R00239, EC 2.7.2.11). Catalysed by glutamate 5-kinase: A7J50_4912.
  L-Glutamate <=> N-Acetyl-L-glutamate. Acetyl-CoA + L-Glutamate <=> CoA + N-Acetyl-L-glutamate (R00259, EC 2.3.1.1). Catalysed by glutamate N-acetyltransferase / amino-acid N-acetyltransferase: A7J50_4701; amino-acid N-acetyltransferase: A7J50_5594; N-acetylglutamate synthase: A7J50_2327.
  N-Acetyl-L-glutamate <=> N-Acetyl-L-glutamate 5-phosphate. ATP + N-Acetyl-L-glutamate <=> ADP + N-Acetyl-L-glutamate 5-phosphate (R02649, EC 2.7.2.8). Catalysed by acetylglutamate kinase: A7J50_5721.
  L-Glutamate + L-Aspartate 4-semialdehyde <=> 2-Oxoglutarate + L-2,4-Diaminobutanoate (R06977, EC 2.6.1.76). Catalysed by diaminobutyrate-2-oxoglutarate transaminase: A7J50_4056.
  Uroporphyrinogen I <=> Coproporphyrinogen I. Uroporphyrinogen I <=> Coproporphyrinogen I + 4 CO2 (R04972, EC 4.1.1.37). Catalysed by uroporphyrinogen decarboxylase: A7J50_0405.
  Heme <=> Heme O. Heme + H2O + trans,trans-Farnesyl diphosphate <=> Heme O + Diphosphate (R07411, EC 2.5.1.141). Catalysed by heme o synthase: A7J50_0067, A7J50_4877.
  Heme O <=> Heme A. Heme O + H2O + 2 Acceptor <=> Heme A + 2 Reduced acceptor (R07412, EC 1.17.99.9). Catalysed by heme a synthase: A7J50_0066.
  Heme <=> Biliverdin-IX-delta. Heme + 3 Reduced acceptor + 3 Oxygen <=> Biliverdin-IX-delta + CO + Fe2+ + 3 Acceptor + 3 H2O (R11816, EC 1.14.99.58). Catalysed by heme oxygenase (biliverdin-IX-beta and delta-forming): A7J50_4738; heme oxygenase (biliverdin-IX-beta and delta-forming): A7J50_4759.
  3-Phospho-D-glycerate <=> 3-Phospho-D-glyceroyl phosphate. ATP + 3-Phospho-D-glycerate <=> ADP + 3-Phospho-D-glyceroyl phosphate (R01512, EC 2.7.2.3). Catalysed by phosphoglycerate kinase: A7J50_5431.
  3-Phospho-D-glycerate <=> 3-Phosphonooxypyruvate. 3-Phospho-D-glycerate + NAD+ <=> 3-Phosphonooxypyruvate + NADH + H+ (R01513, EC 1.1.1.95). Catalysed by D-3-phosphoglycerate dehydrogenase / 2-oxoglutarate reductase: A7J50_5557.
  L-Serine <=> Pyruvate. L-Serine <=> Pyruvate + Ammonia (R00220, EC 4.3.1.17, 4.3.1.19). Catalysed by L-serine dehydratase: A7J50_1041, A7J50_4660, A7J50_5405; threonine dehydratase: A7J50_5551.
  L-Serine <=> O-Phospho-L-serine. O-Phospho-L-serine + H2O <=> L-Serine + Orthophosphate (R00582, EC 3.1.3.3). Catalysed by phosphoserine phosphatase: A7J50_0492.
  O-Phospho-L-serine <=> 3-Phosphonooxypyruvate. O-Phospho-L-serine + 2-Oxoglutarate <=> 3-Phosphonooxypyruvate + L-Glutamate (R04173, EC 2.6.1.52). Catalysed by phosphoserine aminotransferase: A7J50_1801.
  L-Serine <=> L-Cysteine. L-Serine + Hydrogen sulfide <=> L-Cysteine + H2O (R00891, EC 4.2.1.22). Catalysed by cystathionine beta-synthase: A7J50_3129.
  L-Serine <=> L-Cystathionine. L-Serine + L-Homocysteine <=> L-Cystathionine + H2O (R01290, EC 4.2.1.22). Catalysed by cystathionine beta-synthase: A7J50_3129.
  L-Cystathionine <=> L-Cysteine. L-Cystathionine + H2O <=> L-Cysteine + Ammonia + 2-Oxobutanoate (R01001, EC 4.4.1.1). Catalysed by cystathionine gamma-lyase: A7J50_3130.
  L-Cystathionine <=> L-Homocysteine. L-Cystathionine + H2O <=> L-Homocysteine + Ammonia + Pyruvate (R01286, EC 4.4.1.13). Catalysed by cysteine-S-conjugate beta-lyase: A7J50_2710; cysteine-S-conjugate beta-lyase: A7J50_2695.
  L-Homocysteine <=> L-Methionine. 5-Methyltetrahydrofolate + L-Homocysteine <=> Tetrahydrofolate + L-Methionine (R00946, EC 2.1.1.13). Catalysed by 5-methyltetrahydrofolate--homocysteine methyltransferase: A7J50_2427.
  2-(2'-Methylthio)ethylmalic acid <=> 3-(2'-Methylthio)ethylmalic acid (R08620, EC 4.2.1.170). Catalysed by 3-isopropylmalate/(R)-2-methylmalate dehydratase large subunit: A7J50_2049, A7J50_3877.
  2-Oxo-5-methylthiopentanoic acid <=> Homomethionine. 2-Oxo-5-methylthiopentanoic acid + L-Amino acid <=> Homomethionine + 2-Oxo acid (R08622, EC 2.6.1.-). Catalysed by branched-chain amino acid aminotransferase: A7J50_3623.
  L-Homocysteine <=> L-Methionine. 5-Methyltetrahydropteroyltri-L-glutamate + L-Homocysteine <=> Tetrahydropteroyltri-L-glutamate + L-Methionine (R04405, EC 2.1.1.14). Catalysed by 5-methyltetrahydropteroyltriglutamate--homocysteine methyltransferase: A7J50_2527.
  D-Glycerate <=> 2-Phospho-D-glycerate. D-Glycerate + ATP <=> 2-Phospho-D-glycerate + ADP (R08572, EC 2.7.1.165). Catalysed by glycerate 2-kinase: A7J50_3000; glycerate 2-kinase: A7J50_1929.
  2-Phospho-D-glycerate <=> Phosphoenolpyruvate. 2-Phospho-D-glycerate <=> Phosphoenolpyruvate + H2O (R00658, EC 4.2.1.11). Catalysed by enolase 1/2/3: A7J50_1427.
  2-Phospho-D-glycerate <=> 3-Phospho-D-glycerate (R01518, EC 5.4.2.12). Catalysed by 2,3-bisphosphoglycerate-independent phosphoglycerate mutase: A7J50_0324.
  Ammonia <=> Carbamoyl phosphate. ATP + Ammonia + HCO3- <=> ADP + Carbamoyl phosphate + H2O (R00150, EC 2.7.2.2). Catalysed by carbamate kinase: A7J50_4655.
  Ammonia <=> L-Glutamine. L-Glutamine + H2O <=> L-Glutamate + Ammonia (R00256, EC 3.5.1.2, 3.5.1.38, 6.3.5.5). Catalysed by glutaminase: A7J50_2508; carbamoyl-phosphate synthase large subunit: A7J50_5011; glutamin-(asparagin-)ase: A7J50_3841.
  L-Proline <=> (S)-1-Pyrroline-5-carboxylate. L-Proline + NAD+ <=> (S)-1-Pyrroline-5-carboxylate + NADH + H+ (R01248, EC 1.5.1.2). Catalysed by pyrroline-5-carboxylate reductase: A7J50_5495.
  L-Proline <=> (S)-1-Pyrroline-5-carboxylate. L-Proline + NADP+ <=> (S)-1-Pyrroline-5-carboxylate + NADPH + H+ (R01251, EC 1.5.1.2). Catalysed by pyrroline-5-carboxylate reductase: A7J50_5495.
  L-Proline <=> (S)-1-Pyrroline-5-carboxylate. L-Proline + Quinone <=> (S)-1-Pyrroline-5-carboxylate + Hydroquinone (R01253, EC 1.5.5.2). Catalysed by RHH-type transcriptional regulator, proline utilization regulon repressor / proline dehydrogenase / delta 1-pyrroline-5-carboxylate dehydrogenase: A7J50_0440.
  ATP + Glycerol <=> ADP + sn-Glycerol 3-phosphate (R00847, EC 2.7.1.30). Catalysed by glycerol kinase: A7J50_1140.
  Links D-Glyceraldehyde and D-Glycerate. D-Glyceraldehyde + NAD+ + H2O <=> D-Glycerate + NADH + H+ (R01752, EC 1.2.1.3). Catalysed by aldehyde dehydrogenase (NAD+): A7J50_2074.
  Links Triacylglycerol and 1,2-Diacyl-sn-glycerol. Triacylglycerol + H2O <=> 1,2-Diacyl-sn-glycerol + Fatty acid (R02250, EC 3.1.1.3). Catalysed by triacylglycerol lipase: A7J50_0552.
  Phosphatidate <=> CDP-diacylglycerol. CDP-diacylglycerol + H2O <=> CMP + Phosphatidate (R01797, EC 3.6.1.26). Catalysed by CDP-diacylglycerol pyrophosphatase: A7J50_2813.
  CDP-diacylglycerol <=> Phosphatidylserine. CDP-diacylglycerol + L-Serine <=> CMP + Phosphatidylserine (R01800, EC 2.7.8.8). Catalysed by CDP-diacylglycerol---serine O-phosphatidyltransferase: A7J50_2747; CDP-diacylglycerol---serine O-phosphatidyltransferase: A7J50_4965.
  Phosphatidylserine <=> Phosphatidylethanolamine. Phosphatidylserine <=> Phosphatidylethanolamine + CO2 (R02055, EC 4.1.1.65). Catalysed by phosphatidylserine decarboxylase: A7J50_0493.
  Phosphatidate <=> CDP-diacylglycerol. CTP + Phosphatidate <=> Diphosphate + CDP-diacylglycerol (R01799, EC 2.7.7.41). Catalysed by phosphatidate cytidylyltransferase: A7J50_1412, A7J50_5846.
  CDP-diacylglycerol <=> Phosphatidylcholine. CDP-diacylglycerol + Choline <=> CMP + Phosphatidylcholine (R05794, EC 2.7.8.24). Catalysed by phosphatidylcholine synthase: A7J50_2660.
  Phosphatidate <=> 1-Acyl-sn-glycerol 3-phosphate. Phosphatidate + CoA <=> 1-Acyl-sn-glycerol 3-phosphate + Acyl-CoA (R02241, EC 2.3.1.51). Catalysed by 1-acyl-sn-glycerol-3-phosphate acyltransferase: A7J50_0009, A7J50_4421.
  1,2-Diacyl-sn-glycerol <=> Phosphatidate. ATP + 1,2-Diacyl-sn-glycerol <=> ADP + Phosphatidate (R02240, EC 2.7.1.107). Catalysed by diacylglycerol kinase (ATP): A7J50_1248.
  ADP <=> ATP. ATP + NDP <=> ADP + Nucleoside triphosphate (R00331, EC 2.7.4.6). Catalysed by nucleoside-diphosphate kinase: A7J50_4829.
  L-Glutamate 5-semialdehyde <=> L-Glutamyl 5-phosphate. L-Glutamate 5-semialdehyde + Orthophosphate + NADP+ <=> L-Glutamyl 5-phosphate + NADPH + H+ (R03313, EC 1.2.1.41). Catalysed by glutamate-5-semialdehyde dehydrogenase: A7J50_5143.
  N-Acetyl-L-glutamate 5-semialdehyde <=> N-Acetyl-L-glutamate 5-phosphate. N-Acetyl-L-glutamate 5-semialdehyde + Orthophosphate + NADP+ <=> N-Acetyl-L-glutamate 5-phosphate + NADPH + H+ (R03443, EC 1.2.1.38). Catalysed by N-acetyl-gamma-glutamyl-phosphate reductase: A7J50_5272.
  L-Ornithine <=> Putrescine. L-Ornithine <=> Putrescine + CO2 (R00670, EC 4.1.1.17). Catalysed by ornithine decarboxylase: A7J50_0816.
  L-Ornithine <=> L-Proline. L-Ornithine <=> L-Proline + Ammonia (R00671, EC 4.3.1.12). Catalysed by ornithine cyclodeaminase: A7J50_3626.
  sn-Glycerol 3-phosphate <=> Glycerone phosphate. sn-Glycerol 3-phosphate + NAD+ <=> Glycerone phosphate + NADH + H+ (R00842, EC 1.1.1.94). Catalysed by glycerol-3-phosphate dehydrogenase (NAD(P)+): A7J50_1975.
  sn-Glycerol 3-phosphate <=> Glycerone phosphate. sn-Glycerol 3-phosphate + NADP+ <=> Glycerone phosphate + NADPH + H+ (R00844, EC 1.1.1.94). Catalysed by glycerol-3-phosphate dehydrogenase (NAD(P)+): A7J50_1975.
